AGORA2 Staphylococcus aureus subsp aureus VRS3a: Histidine metabolism
Organism: Staphylococcus aureus subsp aureus VRS3a
17 reactions and 16 genes.

1. ATP phosphoribosyltransferase (ATPPRT), EC 2.4.2.17
   ATP + 5-Phospho-alpha-D-ribose 1-diphosphate => Diphosphate + 1-(5-Phosphoribosyl)-ATP  (cytosol)
   Genes: 1116216.3.2462_2.peg

2. phosphoribosyl-ATP pyrophosphatase (PRATPP), EC 3.6.1.31
   H2O + 1-(5-Phosphoribosyl)-ATP => H+ + Diphosphate + 1-(5-Phosphoribosyl)-AMP  (cytosol)
   Genes: 1116216.3.2454_5_4.peg

3. phosphoribosyl-AMP cyclohydrolase (PRAMPC), EC 3.5.4.19
   H2O + 1-(5-Phosphoribosyl)-AMP => 1-(5-Phosphoribosyl)-5-[(5-phosphoribosylamino)methylideneamino]imidazole-4-carboxamide  (cytosol)
   Genes: 1116216.3.2454_5_4.peg

4. 1-(5-phosphoribosyl)-5-[(5-phosphoribosylamino)methylideneamino)imidazole-4-carboxamide isomerase (PRMICI), EC 5.3.1.16
   1-(5-Phosphoribosyl)-5-[(5-phosphoribosylamino)methylideneamino]imidazole-4-carboxamide <=> 5-[(5-phospho-1-deoxyribulos-1-ylamino)methylideneamino]-1-(5-phosphoribosyl)imidazole-4-carboxamide  (cytosol)
   Genes: 1116216.3.2456_6.peg

5. Imidazole-glycerol-3-phosphate synthase (IG3PS), EC 2.4.2.-
   L-glutamine + 5-[(5-phospho-1-deoxyribulos-1-ylamino)methylideneamino]-1-(5-phosphoribosyl)imidazole-4-carboxamide => 5-Amino-1-(5-Phospho-D-ribosyl)imidazole-4-carboxamide + D-erythro-1-(Imidazol-4-yl)glycerol 3-phosphate + L-glutamate + H+  (cytosol)
   Genes: 1116216.3.2457_7.peg

6. imidazoleglycerol-phosphate dehydratase (IGPDH), EC 4.2.1.19
   D-erythro-1-(Imidazol-4-yl)glycerol 3-phosphate => H2O + 3-(Imidazol-4-yl)-2-oxopropyl phosphate  (cytosol)
   Genes: 1116216.3.2458_8.peg

7. Histidinol-phosphate aminotransferase (EC 2.6.1.9) (HSTPTr)
   2-Oxoglutarate + L-Histidinol phosphate <=> L-glutamate + 3-(Imidazol-4-yl)-2-oxopropyl phosphate  (cytosol)
   Genes: MQE_RS07980 and MQE_RS17785

8. histidinol-phosphatase (HISTP), EC 3.1.3.15
   H2O + L-Histidinol phosphate => L-Histidinol + phosphate  (cytosol)

9. histidinol dehydrogenase (HISTD), EC 1.1.1.23
   H2O + L-Histidinol + 2 NAD+ => 3 H+ + L-histidine + 2 NADH  (cytosol)
   Genes: 1116216.3.2460_15.peg

10. Histidase (HISD), EC 4.3.1.3
   L-histidine => Ammonium + Urocanate  (cytosol)
   Genes: MQE_RS18000

11. Urocanase (URCN), EC 4.2.1.49
   H2O + Urocanate => 4-Imidazolone-5-propanoate  (cytosol)
   Genes: MQE_RS15865

12. Imidazolonepropionase (IZPN), EC 3.5.2.7
   4-Imidazolone-5-propanoate + H2O => N-Formimidoyl-L-glutamate + H+  (cytosol)
   Genes: MQE_RS15860

13. formimidoylglutamase (FGLU), EC 3.5.3.8
   N-Formimidoyl-L-glutamate + H2O + H+ => Formamide + L-glutamate  (cytosol)
   Genes: MQE_RS15880

14. L-histidinol:NAD+ oxidoreductase (HISTDOX)
   L-Histidinol + NAD+ <=> H+ + L-Histidinal + NADH  (cytosol)
   Genes: MQE_RS17790

15. L-histidinal:NAD+ oxidoreductase (HISTLOX)
   H2O + L-Histidinal + NAD+ => 2 H+ + L-histidine + NADH  (cytosol)
   Genes: MQE_RS17790

16. Imidazole Acetaldeyde Dehydrogenase (IMACTD), EC 1.2.1.3
   H2O + imidazole-4-acetaldehyde + NAD+ => 2 H+ + imidazol-4-ylacetate + NADH  (cytosol)
   Genes: MQE_RS14785 or MQE_RS14085

17. iad[c] amidohydrolase (INHINDH), EC 3.5.1.4
   H2O + Indole-3-acetamide => indole-3-acetate + Ammonium  (cytosol)
   Genes: MQE_RS14300